Cardiolipin Biosynthesis CL(11:0/16:0/21:0/a-21:0) (SMP0259138)

Organism: Mus musculus
Category: Metabolite Pathway / Metabolic

Summary:
Cardiolipin (CL) is an important component of the inner mitochondrial membrane where it constitutes about 20% of the total lipid composition. It is essential for the optimal function of numerous enzymes that are involved in mitochondrial energy metabolism (Wikipedia). Cardiolipin biosynthesis occurs mainly in the mitochondria, but there also exists an alternative synthesis route for CDP-diacylglycerol that takes place in the endoplasmic reticulum. This second route may supplement this pathway. All membrane-localized enzymes are coloured dark green in the image. First, dihydroxyacetone phosphate (or glycerone phosphate) from glycolysis is used by the cytosolic enzyme glycerol-3-phosphate dehydrogenase [NAD(+)] to synthesize sn-glycerol 3-phosphate. Second, the mitochondrial outer membrane enzyme glycerol-3-phosphate acyltransferase esterifies an acyl-group to the sn-1 position of sn-glycerol 3-phosphate to form 1-acyl-sn-glycerol 3-phosphate (lysophosphatidic acid or LPA). Third, the enzyme 1-acyl-sn-glycerol-3-phosphate acyltransferase converts LPA into phosphatidic acid (PA or 1,2-diacyl-sn-glycerol 3-phosphate) by esterifying an acyl-group to the sn-2 position of the glycerol backbone. PA is then transferred to the inner mitochondrial membrane to continue cardiolipin synthesis. Fourth, magnesium-dependent phosphatidate cytidylyltransferase catalyzes the conversion of PA into CDP-diacylglycerol. Fifth, CDP-diacylglycerol--glycerol-3-phosphate 3-phosphatidyltransferase synthesizes phosphatidylglycerophosphate (PGP). Sixth, phosphatidylglycerophosphatase and protein-tyrosine phosphatase dephosphorylates PGP to form phosphatidylglycerol (PG). Last, cardiolipin synthase catalyzes the synthesis of cardiolipin by transferring a phosphatidyl group from a second CDP-diacylglycerol to PG. It requires a divalent metal cation cofactor.

References:
PMID 3027100, PMID 3755721, PMID 3015943, PMID 1721057, PMID 16682971, PMID 16141072